Cardiolipin Biosynthesis CL(16:0/18:0/18:0/20:3(11Z,14Z,17Z)) (PW323889)

Organism: Mus musculus
Category: Metabolic
Propagated by homology from PW239795

Reactions among these elements:
1. Dihydroxyacetone phosphate + NADH => Glycerol 3-phosphate + NAD; catalysed by Glycerol-3-phosphate dehydrogenase [NAD(+)], cytoplasmic (Gpd1)
2. LysoPA(16:0/0:0) + Stearoyl-CoA => PA(16:0/18:0) + Coenzyme A; catalysed by 1-Acyl-sn-glycerol-3-phosphate acyltransferase epsilon (Agpat5)
3. Cytidine triphosphate + PA(16:0/18:0) => Pyrophosphate + CDP-DG(16:0/18:0); catalysed by Phosphatidate cytidylyltransferase 2 (Cds2)
4. CDP-DG(16:0/18:0) + Glycerol 3-phosphate => PGP(16:0/18:0) + Cytidine monophosphate; catalysed by CDP-diacylglycerol--glycerol-3-phosphate 3-phosphatidyltransferase, mitochondrial (Pgs1)

Proteins:
Glycerol-3-phosphate dehydrogenase [NAD(+)], cytoplasmic (Gpd1, P13707); Glycerol-3-phosphate dehydrogenase [NAD(+)], cytoplasmic (Gpd1, Q5DTS5); 1-Acyl-sn-glycerol-3-phosphate acyltransferase epsilon (Agpat5, Q9D1E8); 1-acyl-sn-glycerol-3-phosphate acyltransferase epsilon (Agpat5, Q8CGN6); Phosphatidate cytidylyltransferase 2 (Cds2, Q99L43); Phosphatidate cytidylyltransferase 2 (Cds2, Q6NSU1); CDP-diacylglycerol--glycerol-3-phosphate 3-phosphatidyltransferase, mitochondrial (Pgs1, Q8BHF7); CDP-diacylglycerol--glycerol-3-phosphate 3-phosphatidyltransferase, mitochondrial (Pgs1, Q8R4R7); Phosphatidylglycerophosphatase and protein-tyrosine phosphatase 1 (Ptpmt1, Q66GT5); Phosphatidylglycerophosphatase and protein-tyrosine phosphatase 1 (Ptpmt1, Q9D622); Glycerol-3-phosphate acyltransferase; Cardiolipin synthase

Genes in the diagram:
Gpam, Crls1

Metabolites:
CDP-DG(16:0/18:0); Coenzyme A; Cytidine monophosphate; Cytidine triphosphate; Dihydroxyacetone phosphate; Glycerol 3-phosphate; Hydrogen Ion; LysoPA(16:0/0:0); NAD; NADH; PA(16:0/18:0); PG(16:0/16:0); PGP(16:0/18:0); Phosphate; Pyrophosphate; Stearoyl-CoA; Water

Summary:
Cardiolipin (CL) is an important component of the inner mitochondrial membrane where it constitutes about 20% of the total lipid composition. It is essential for the optimal function of numerous enzymes that are involved in mitochondrial energy metabolism (Wikipedia). Cardiolipin biosynthesis occurs mainly in the mitochondria, but there also exists an alternative synthesis route for CDP-diacylglycerol that takes place in the endoplasmic reticulum. This second route may supplement this pathway. All membrane-localized enzymes are coloured dark green in the image. First, dihydroxyacetone phosphate (or glycerone phosphate) from glycolysis is used by the cytosolic enzyme glycerol-3-phosphate dehydrogenase [NAD(+)] to synthesize sn-glycerol 3-phosphate. Second, the mitochondrial outer membrane enzyme glycerol-3-phosphate acyltransferase esterifies an acyl-group to the sn-1 position of sn-glycerol 3-phosphate to form 1-acyl-sn-glycerol 3-phosphate (lysophosphatidic acid or LPA). Third, the enzyme 1-acyl-sn-glycerol-3-phosphate acyltransferase converts LPA into phosphatidic acid (PA or 1,2-diacyl-sn-glycerol 3-phosphate) by esterifying an acyl-group to the sn-2 position of the glycerol backbone. PA is then transferred to the inner mitochondrial membrane to continue cardiolipin synthesis. Fourth, magnesium-dependent phosphatidate cytidylyltransferase catalyzes the conversion of PA into CDP-diacylglycerol. Fifth, CDP-diacylglycerol--glycerol-3-phosphate 3-phosphatidyltransferase synthesizes phosphatidylglycerophosphate (PGP). Sixth, phosphatidylglycerophosphatase and protein-tyrosine phosphatase dephosphorylates PGP to form phosphatidylglycerol (PG). Last, cardiolipin synthase catalyzes the synthesis of cardiolipin by transferring a phosphatidyl group from a second CDP-diacylglycerol to PG. It requires a divalent metal cation cofactor.